One subsystem of KBase model GCF_001442535.1, a genome-scale metabolic model of Lysobacter antibioticus: 9 reactions and 5 genes.
The model file names no subsystems; reactions are grouped by the subsystem or pathway that their identifiers have in BiGG, VMH, KEGG or MetaCyc, so a group may be only a fragment of its pathway.

1. D-ribulose 5-phosphate formate-lyase (L-3,4-dihydroxybutan-2-one 4-phosphate-forming), EC 4.1.99.12
   D-Ribulose5-phosphate => Formate + H+ + 3-4-dihydroxy-2-butanone4-phosphate  (cytosol)
   Genes: GLA29479_RS18980

2. 5-amino-6-(D-ribitylamino)uracil butanedionetransferase, EC 2.5.1.78
   4--1-D-Ribitylamino-5-aminouracil + 3-4-dihydroxy-2-butanone4-phosphate <=> 2 H2O + Phosphate + H+ + 6-7-Dimethyl-8--1-D-ribityllumazine  (cytosol)
   Genes: GLA29479_RS18975

3. 6,7-Dimethyl-8-(1-D-ribityl)lumazine:6,7-dimethyl-8-(1-D-ribityl)lumazine 2,3-butanediyltransferase, EC 2.5.1.9
   H+ + 2 6-7-Dimethyl-8--1-D-ribityllumazine => Riboflavin + 4--1-D-Ribitylamino-5-aminouracil  (cytosol)
   Genes: GLA29479_RS18985

4. ATP:riboflavin 5'-phosphotransferase, EC 2.7.1.26
   ATP + Riboflavin <=> ADP + FMN + H+  (cytosol)
   Genes: GLA29479_RS06645

5. ATP:FMN adenylyltransferase, EC 2.7.7.2
   ATP + FMN => PPi + FAD  (cytosol)
   Genes: GLA29479_RS06645

6. GTP 7,8-8,9-dihydrolase (diphosphate-forming), EC 3.5.4.25
   3 H2O + GTP => PPi + Formate + 3 H+ + 2,5-Diamino-6-(5'-phosphoribosylamino)-4-pyrimidineone  (cytosol)
   Genes: GLA29479_RS18980

7. 2,5-Diamino-6-hydroxy-4-(5-phosphoribosylamino)-pyrimidine 2-aminohydrolase, EC 3.5.4.26
   H2O + H+ + 2,5-Diamino-6-(5'-phosphoribosylamino)-4-pyrimidineone => NH3 + 5-Amino-6--5-phosphoribosylaminouracil  (cytosol)
   Genes: GLA29479_RS18995

8. 5-amino-6-(5-phosphoribitylamino)uracil:NADP+ 1'-oxidoreductase, EC 1.1.1.193
   NADP + 5-Amino-6--5-phosphoribitylaminouracil <=> NADPH + H+ + 5-Amino-6--5-phosphoribosylaminouracil  (cytosol)
   Genes: GLA29479_RS18995

9. pyrimidine phosphatase, EC 3.1.3.-, 3.1.3.104
   H2O + 5-Amino-6--5-phosphoribitylaminouracil => Phosphate + 4--1-D-Ribitylamino-5-aminouracil  (cytosol)

Subsystem: Riboflavin metabolism